# Cardiolipin Biosynthesis CL(11:0/13:0/16:0/a-17:0) (SMP0183563)

Organism: Homo sapiens
Category: Metabolite Pathway / Metabolic

## Description
Cardiolipin (CL) is an important component of the inner mitochondrial membrane where it constitutes about 20% of the total lipid composition. It is essential for the optimal function of numerous enzymes that are involved in mitochondrial energy metabolism (Wikipedia). Cardiolipin biosynthesis occurs mainly in the mitochondria, but there also exists an alternative synthesis route for CDP-diacylglycerol that takes place in the endoplasmic reticulum. This second route may supplement this pathway. All membrane-localized enzymes are coloured dark green in the image. First, dihydroxyacetone phosphate (or glycerone phosphate) from glycolysis is used by the cytosolic enzyme glycerol-3-phosphate dehydrogenase [NAD(+)] to synthesize sn-glycerol 3-phosphate. Second, the mitochondrial outer membrane enzyme glycerol-3-phosphate acyltransferase esterifies an acyl-group to the sn-1 position of sn-glycerol 3-phosphate to form 1-acyl-sn-glycerol 3-phosphate (lysophosphatidic acid or LPA). Third, the enzyme 1-acyl-sn-glycerol-3-phosphate acyltransferase converts LPA into phosphatidic acid (PA or 1,2-diacyl-sn-glycerol 3-phosphate) by esterifying an acyl-group to the sn-2 position of the glycerol backbone. PA is then transferred to the inner mitochondrial membrane to continue cardiolipin synthesis. Fourth, magnesium-dependent phosphatidate cytidylyltransferase catalyzes the conversion of PA into CDP-diacylglycerol. Fifth, CDP-diacylglycerol--glycerol-3-phosphate 3-phosphatidyltransferase synthesizes phosphatidylglycerophosphate (PGP). Sixth, phosphatidylglycerophosphatase and protein-tyrosine phosphatase dephosphorylates PGP to form phosphatidylglycerol (PG). Last, cardiolipin synthase catalyzes the synthesis of cardiolipin by transferring a phosphatidyl group from a second CDP-diacylglycerol to PG. It requires a divalent metal cation cofactor.

## Reactions among these elements
1. Dihydroxyacetone phosphate + NADH => Glycerol 3-phosphate + NAD; catalyst: Glycerol-3-phosphate dehydrogenase [NAD(+)], cytoplasmic (GPD1)

## Proteins
Glycerol-3-phosphate dehydrogenase [NAD(+)], cytoplasmic (GPD1, P21695); 1-Acyl-sn-glycerol-3-phosphate acyltransferase epsilon (AGPAT5, Q9NUQ2); Phosphatidate cytidylyltransferase 2 (CDS2, O95674); CDP-diacylglycerol--glycerol-3-phosphate 3-phosphatidyltransferase, mitochondrial (PGS1, Q32NB8); Phosphatidylglycerophosphatase and protein-tyrosine phosphatase 1 (PTPMT1, Q8WUK0); Cardiolipin synthase (CRLS1, Q9UJA2); Glycerol-3-phosphate acyltransferase

## Genes in the diagram
GPAM

## Metabolites
Coenzyme A; Cytidine monophosphate; Cytidine triphosphate; Dihydroxyacetone phosphate; Glycerol 3-phosphate; Hydrogen Ion; NAD; NADH; PG(16:0/16:0); Phosphate; Pyrophosphate; Tridecanoyl-CoA; Undecanoyl-CoA; Water

## References
PMID 16678169, PMID 21173190, PMID 22409430, PMID 18238778, PMID 16460752, PMID 24549054, PMID 7772607, PMID 14702039, PMID 17974005